Cardiolipin Biosynthesis CL(13:0/20:0/a-21:0/23:0) (PW272044)

Organism: Mus musculus
Category: Metabolic
Propagated by homology from PW197553

Summary:
Cardiolipin (CL) is an important component of the inner mitochondrial membrane where it constitutes about 20% of the total lipid composition. It is essential for the optimal function of numerous enzymes that are involved in mitochondrial energy metabolism (Wikipedia). Cardiolipin biosynthesis occurs mainly in the mitochondria, but there also exists an alternative synthesis route for CDP-diacylglycerol that takes place in the endoplasmic reticulum. This second route may supplement this pathway. All membrane-localized enzymes are coloured dark green in the image. First, dihydroxyacetone phosphate (or glycerone phosphate) from glycolysis is used by the cytosolic enzyme glycerol-3-phosphate dehydrogenase [NAD(+)] to synthesize sn-glycerol 3-phosphate. Second, the mitochondrial outer membrane enzyme glycerol-3-phosphate acyltransferase esterifies an acyl-group to the sn-1 position of sn-glycerol 3-phosphate to form 1-acyl-sn-glycerol 3-phosphate (lysophosphatidic acid or LPA). Third, the enzyme 1-acyl-sn-glycerol-3-phosphate acyltransferase converts LPA into phosphatidic acid (PA or 1,2-diacyl-sn-glycerol 3-phosphate) by esterifying an acyl-group to the sn-2 position of the glycerol backbone. PA is then transferred to the inner mitochondrial membrane to continue cardiolipin synthesis. Fourth, magnesium-dependent phosphatidate cytidylyltransferase catalyzes the conversion of PA into CDP-diacylglycerol. Fifth, CDP-diacylglycerol--glycerol-3-phosphate 3-phosphatidyltransferase synthesizes phosphatidylglycerophosphate (PGP). Sixth, phosphatidylglycerophosphatase and protein-tyrosine phosphatase dephosphorylates PGP to form phosphatidylglycerol (PG). Last, cardiolipin synthase catalyzes the synthesis of cardiolipin by transferring a phosphatidyl group from a second CDP-diacylglycerol to PG. It requires a divalent metal cation cofactor.